One subsystem of Gut microbiome atlas model msp_0347, a genome-scale metabolic model of Clostridium paraputrificum (metagenomic species pangenome msp_0347): 16 reactions.
The model file names no subsystems; reactions are grouped by the subsystem or pathway that their identifiers have in BiGG, VMH, KEGG or MetaCyc, so a group may be only a fragment of its pathway.

reaction | equation | compartment | EC | gene rule | PMID
GTP 7,8-8,9-dihydrolase | H2O + GTP => Formamidopyrimidine nucleoside triphosphate | cytosol | 3.5.4.16 | - | -
Formamidopyrimidine nucleoside triphosphate 7,8-8,9-dihydrolase | H2O + Formamidopyrimidine nucleoside triphosphate <=> Formate + H+ + 2,5-Diaminopyrimidine nucleoside triphosphate | cytosol | 3.5.4.16 | - | -
GTP 7,8-8,9-dihydrolase | 2,5-Diaminopyrimidine nucleoside triphosphate <=> 2,5-Diamino-6-(5'-triphosphoryl-3',4'-trihydroxy-2'-oxopentyl)- amino-4-oxopyrimidine | cytosol | 3.5.4.16, 6.-.-.- | - | -
2-Amino-4-hydroxy-6-(erythro-1,2,3-trihydroxypropyl) | 2,5-Diamino-6-(5'-triphosphoryl-3',4'-trihydroxy-2'-oxopentyl)- amino-4-oxopyrimidine => H2O + 7,8-Dihydroneopterin 3'-triphosphate | cytosol | 3.5.4.16 | - | -
2-Amino-4-hydroxy-6-(erythro-1,2,3-trihydroxypropyl) | 7,8-Dihydroneopterin 3'-triphosphate <=> H+ + Triphosphate + 6-Pyruvoyltetrahydropterin | cytosol | 4.2.3.12 | - | -
2-Amino-4-hydroxy-6-(erythro-1,2,3-trihydroxypropyl) | 3 H2O + 7,8-Dihydroneopterin 3'-triphosphate => 3 Phosphate + 3 H+ + Dihydroneopterin | cytosol | 3.1.3.1 | - | -
2-Amino-4-hydroxy-6-(D-erythro-1,2,3-trihydroxypropyl)-7,8- | Dihydroneopterin <=> Glycolaldehyde + 6-hydroxymethyl dihydropterin | cytosol | 4.1.2.25 | - | -
2-Amino-4-hydroxy-6-hydroxymethyl-7,8-dihydropteridine:4- | ABEE + 6-hydroxymethyl dihydropterin => H2O + Dihydropteroate | cytosol | 2.5.1.15 | - | -
7,8-dihydropteroate:L-glutamate ligase (ADP-forming) | ATP + L-Glutamate + Dihydropteroate => ADP + Phosphate + H+ + Dihydrofolate | cytosol | 6.3.2.12, 6.3.2.17 | - | -
ATP:2-amino-4-hydroxy-6-hydroxymethyl-7,8-dihydropteridine | ATP + 6-hydroxymethyl dihydropterin => AMP + 2-Amino-4-hydroxy-6-hydroxymethyl-7-8-dihydropteridinediphosphate | cytosol | 2.7.6.3 | - | -
2-Amino-4-hydroxy-6-hydroxymethyl-7,8-dihydropteridine- | ABEE + 2-Amino-4-hydroxy-6-hydroxymethyl-7-8-dihydropteridinediphosphate => PPi + Dihydropteroate | cytosol | 2.5.1.15 | - | -
chorismate:L-glutamine aminotransferase | L-Glutamine + Chorismate => L-Glutamate + ADC | cytosol | 2.6.1.85 | - | -
Tetrahydrofolate:L-glutamate gamma-ligase (ADP-forming) | ATP + L-Glutamate + Tetrahydrofolate => ADP + Phosphate + H+ + THF-L-glutamate | cytosol | 6.3.2.17 | - | -
4-amino-4-deoxychorismate pyruvate-lyase | ADC => Pyruvate + H+ + ABEE | cytosol | 4.1.3.38 | - | -
NADH:6,7-dihydropteridine oxidoreductase | NADH + H+ + Dihydrobiopterin => NAD + Tetrahydrobiopterin | cytosol | 1.5.1.34 | - | -
NADPH:6,7-dihydropteridine oxidoreductase | NADPH + H+ + Dihydrobiopterin => NADP + Tetrahydrobiopterin | cytosol | 1.5.1.34 | - | -

Subsystem: Folate biosynthesis